Pentose phosphate pathway in Prochlorococcus marinus (strain NATL2A)
Subsystem of Path2Models BMID000000140928, a genome-scale metabolic model of Prochlorococcus marinus (strain NATL2A). It holds 20 reactions and 15 genes.
The model assigns no subsystems; reactions are grouped by the KEGG pathway of their KEGG reaction, so a group may be only a fragment of its pathway. Arrows are two-way because the pipeline did not curate directions.

1. D-fructose-1,6-bisphosphate D-glyceraldehyde-3-phosphate-lyase (glycerone-phosphate-forming), EC 4.1.2.13
   D-fructofuranose 1,6-bisphosphate(4-) <-> D-glyceraldehyde 3-phosphate + glycerone phosphate  (intracellular)
   Genes: PMN2A_0188

2. 2-dehydro-3-deoxy-D-gluconate-6-phosphate D-glyceraldehyde-3-phosphate-lyase, EC 4.1.2.-, 4.1.2.14
   pyruvate + D-glyceraldehyde 3-phosphate <-> 2-dehydro-3-deoxy-6-phosphonato-D-gluconate(3-)  (intracellular)
   Genes: PMN2A_1594

3. 2-deoxy-D-ribose-5-phosphate acetaldehyde-lyase (D-glyceraldehyde-3-phosphate-forming), EC 4.1.2.4
   D-glyceraldehyde 3-phosphate + acetaldehyde <-> 2-deoxy-D-ribofuranose 5-phosphate(2-)  (intracellular)
   Genes: PMN2A_1734

4. R02750, EC 2.7.1.15
   H(+) + 2-deoxy-D-ribofuranose 5-phosphate(2-) + ADP <-> ATP + Deoxyribose  (intracellular)
   Genes: PMN2A_0709

5. Sedoheptulose-7-phosphate:D-glyceraldehyde-3-phosphate glycolaldehyde transferase, EC 2.2.1.1
   sedoheptulose 7-phosphate(2-) + D-glyceraldehyde 3-phosphate <-> D-xylulose 5-phosphate(2-) + D-ribose 5-phosphate  (intracellular)
   Genes: PMN2A_1187

6. ATP:D-ribose-5-phosphate diphosphotransferase, EC 2.7.6.1
   H(+) + AMP + 5-phosphoribosyl diphosphate <-> ATP + D-ribose 5-phosphate  (intracellular)
   Genes: PMN2A_0670

7. ATP:D-ribose 5-phosphotransferase, EC 2.7.1.15
   H(+) + ADP + D-ribose 5-phosphate <-> ATP + beta-D-ribose  (intracellular)
   Genes: PMN2A_0709

8. D-ribose-5-phosphate aldose-ketose-isomerase, EC 5.3.1.20, 5.3.1.6
   D-ribulose 5-phosphate(2-) <-> D-ribose 5-phosphate  (intracellular)
   Genes: PMN2A_1020

9. D-Ribose 1,5-phosphomutase, EC 5.4.2.2, 5.4.2.7
   alpha-D-ribose 1-phosphate(2-) <-> D-ribose 5-phosphate  (intracellular)
   Genes: PMN2A_1440

10. D-Ribulose-5-phosphate 3-epimerase, EC 5.1.3.1
   D-xylulose 5-phosphate(2-) <-> D-ribulose 5-phosphate(2-)  (intracellular)
   Genes: PMN2A_0172

11. 6-phospho-D-gluconate:NADP+ 2-oxidoreductase (decarboxylating), EC 1.1.1.-, 1.1.1.44
   CO(2) + D-ribulose 5-phosphate(2-) + NADPH <-> 6-phosphonatooxy-D-gluconate + NADP(+)  (intracellular)
   Genes: PMN2A_0176

12. 6-Phospho-D-glucono-1,5-lactone lactonohydrolase, EC 3.1.1.31
   H2O + 6-O-phosphono-D-glucono-1,5-lactone <-> H(+) + 6-phosphonatooxy-D-gluconate  (intracellular)
   Genes: PMN2A_0177

13. D-glucose-6-phosphate:NADP+ 1-oxidoreductase, EC 1.1.1.49
   H(+) + 6-O-phosphono-D-glucono-1,5-lactone + NADPH <-> NADP(+) + beta-D-glucose 6-phosphate(2-)  (intracellular)
   Genes: PMN2A_0676

14. alpha-D-Glucose 6-phosphate ketol-isomerase, EC 5.1.3.15, 5.3.1.9
   alpha-D-glucose 6-phosphate(2-) <-> beta-D-glucose 6-phosphate(2-)  (intracellular)
   Genes: PMN2A_0320

15. D-Fructose 6-phosphate:D-glyceraldehyde-3-phosphate glycolaldehyde transferase, EC 2.2.1.1
   D-xylulose 5-phosphate(2-) + D-erythrose 4-phosphate(2-) <-> D-glyceraldehyde 3-phosphate + beta-D-fructofuranose 6-phosphate(2-)  (intracellular)
   Genes: PMN2A_1187

16. sedoheptulose-7-phosphate:D-glyceraldehyde-3-phosphate glyceronetransferase, EC 2.2.1.2
   D-erythrose 4-phosphate(2-) + beta-D-fructofuranose 6-phosphate(2-) <-> sedoheptulose 7-phosphate(2-) + D-glyceraldehyde 3-phosphate  (intracellular)
   Genes: PMN2A_1851

17. D-Fructose-1,6-bisphosphate 1-phosphohydrolase, EC 3.1.3.11
   H2O + D-fructofuranose 1,6-bisphosphate(4-) <-> beta-D-fructofuranose 6-phosphate(2-) + phosphate  (intracellular)
   Genes: PMN2A_0173

18. alpha-D-Glucose 6-phosphate ketol-isomerase, EC 5.3.1.9
   beta-D-fructofuranose 6-phosphate(2-) <-> alpha-D-glucose 6-phosphate(2-)  (intracellular)
   Genes: PMN2A_0320

19. ATP:D-fructose-6-phosphate 1-phosphotransferase, EC 2.7.1.11
   H(+) + D-fructofuranose 1,6-bisphosphate(4-) + ADP <-> ATP + beta-D-fructofuranose 6-phosphate(2-)  (intracellular)
   Genes: PMN2A_0173

20. ADP:D-fructose-6-phosphate 1-phosphotransferase, EC 2.7.1.146
   H(+) + AMP + D-fructofuranose 1,6-bisphosphate(4-) <-> ADP + beta-D-fructofuranose 6-phosphate(2-)  (intracellular)
   Genes: PMN2A_0173